Metabolic pathways - Natrarchaeobaculum aegyptiacum (part 2 of 6)
KEGG pathway naj01100
Organism: Natrarchaeobaculum aegyptiacum (Prokaryotes > Archaea > Methanobacteriota > Natrarchaeobaculum)
The steps and any description are KEGG's general ones. This genome's genes are matched to them by orthology.

F420 biosynthesis, archaea (module M00378, complete in this genome)
4. (2S)-Lactyl-2-diphospho-5'-guanosine + 7,8-Didemethyl-8-hydroxy-5-deazariboflavin <=> Coenzyme F420-0. 7,8-Didemethyl-8-hydroxy-5-deazariboflavin + (2S)-Lactyl-2-diphospho-5'-guanosine <=> Coenzyme F420-0 + GMP (R09398, EC 2.7.8.28). Catalysed by LPPG:FO 2-phospho-L-lactate transferase: B1756_01600.
5. Coenzyme F420-0 <=> Coenzyme F420-1. Coenzyme F420-0 + GTP + L-Glutamate <=> Coenzyme F420-1 + GDP + Orthophosphate (R09399, EC 6.3.2.31). Catalysed by coenzyme F420-0:L-glutamate ligase / coenzyme F420-1:gamma-L-glutamate ligase: B1756_04335.
6. Coenzyme F420-1 <=> Coenzyme F420. Coenzyme F420-1 + GTP + L-Glutamate <=> Coenzyme F420 + GDP + Orthophosphate (R09400, EC 6.3.2.34). Catalysed by coenzyme F420-0:L-glutamate ligase / coenzyme F420-1:gamma-L-glutamate ligase: B1756_04335.

Semi-phosphorylative Entner-Doudoroff pathway, gluconate => glycerate-3P (module M00308, complete in this genome)
1. D-Gluconic acid <=> 2-Dehydro-3-deoxy-D-gluconate. D-Gluconic acid <=> 2-Dehydro-3-deoxy-D-gluconate + H2O (R01538, EC 4.2.1.140). Catalysed by gluconate/galactonate dehydratase: B1756_04600.
2. 2-Dehydro-3-deoxy-D-gluconate <=> 2-Dehydro-3-deoxy-6-phospho-D-gluconate. ATP + 2-Dehydro-3-deoxy-D-gluconate <=> ADP + 2-Dehydro-3-deoxy-6-phospho-D-gluconate (R01541, EC 2.7.1.45). Catalysed by 2-dehydro-3-deoxygluconokinase: B1756_11245.
3. 2-Dehydro-3-deoxy-6-phospho-D-gluconate <=> D-Glyceraldehyde 3-phosphate + Pyruvate (R05605, EC 4.1.2.14). Catalysed by 2-dehydro-3-deoxyphosphogluconate aldolase / (4S)-4-hydroxy-2-oxoglutarate aldolase: B1756_04590.
4. D-Glyceraldehyde 3-phosphate <=> 3-Phospho-D-glyceroyl phosphate. Reaction R01061 (B1756_16595, B1756_06065), as in step 6 of module M00001. Alternatively: Reaction R01063 (B1756_06065), as in step 6 of module M00001.
5. 3-Phospho-D-glyceroyl phosphate <=> 3-Phospho-D-glycerate. Reaction R01512 (B1756_02405, B1756_16590), as in step 7 of module M00001.

Pyrimidine deoxyribonucleotide biosynthesis, UDP => dTTP (module M00938, complete in this genome)
1. UDP <=> dUDP. Reaction R02018 (B1756_00715, B1756_02450, B1756_02650, B1756_14130), as in step 7 of module M00053.
2. dUDP <=> dUTP. Reaction R02331 (B1756_14820), as in step 8 of module M00053.
3. dUTP <=> dUMP. dUTP + H2O <=> dUMP + Diphosphate (R02100, EC 3.6.1.23). Catalysed by dUTP diphosphatase: B1756_13375.
4. dUMP <=> dTMP. dUMP + 5,10-Methylenetetrahydrofolate <=> Dihydrofolate + dTMP (R02101, EC 2.1.1.45). Catalysed by thymidylate synthase: B1756_18140.
5. dTMP <=> dTDP. ATP + dTMP <=> ADP + dTDP (R02094, EC 2.7.4.9). Catalysed by dTMP kinase: B1756_17580.
6. dTDP <=> dTTP. ATP + dTDP <=> ADP + dTTP (R02093, EC 2.7.4.6). Catalysed by nucleoside-diphosphate kinase: B1756_14820.

Bacterioruberin biosynthesis, archaea, lycopene => bacterioruberin (module M01041, complete in this genome)
1. Lycopene <=> Dihydroisopentenyldehydrorhodopin. Dimethylallyl diphosphate + Lycopene + H2O <=> Dihydroisopentenyldehydrorhodopin + Diphosphate (R12285, EC 2.5.1.150). Catalysed by lycopene elongase/hydratase (dihydrobisanhydrobacterioruberin-forming): B1756_14585.
2. Dihydroisopentenyldehydrorhodopin <=> Isopentenyldehydrorhodopin. Dihydroisopentenyldehydrorhodopin + Acceptor <=> Isopentenyldehydrorhodopin + Reduced acceptor (R12708, EC 1.3.99.37). Catalysed by 1-hydroxy-2-isopentenylcarotenoid 3,4-desaturase: B1756_14580.
3. Isopentenyldehydrorhodopin <=> Dihydrobisanhydrobacterioruberin. Dimethylallyl diphosphate + Isopentenyldehydrorhodopin + H2O <=> Dihydrobisanhydrobacterioruberin + Diphosphate (R12286, EC 2.5.1.150). Catalysed by lycopene elongase/hydratase (dihydrobisanhydrobacterioruberin-forming): B1756_14585.
4. Dihydrobisanhydrobacterioruberin <=> Bisanhydrobacterioruberin. Dihydrobisanhydrobacterioruberin + Acceptor <=> Bisanhydrobacterioruberin + Reduced acceptor (R12709, EC 1.3.99.37). Catalysed by 1-hydroxy-2-isopentenylcarotenoid 3,4-desaturase: B1756_14580.
5. Bisanhydrobacterioruberin <=> Monoanhydrobacterioruberin. Monoanhydrobacterioruberin <=> Bisanhydrobacterioruberin + H2O (R12712, EC 4.2.1.161). Catalysed by bisanhydrobacterioruberin hydratase: B1756_18795.
6. Monoanhydrobacterioruberin <=> Bacterioruberin. Bacterioruberin <=> Monoanhydrobacterioruberin + H2O (R12711, EC 4.2.1.161). Catalysed by bisanhydrobacterioruberin hydratase: B1756_18795.

Pyrimidine ribonucleotide biosynthesis, UMP => UDP/UTP,CDP/CTP (module M00052, complete in this genome)
1. UMP <=> UDP. ATP + UMP <=> ADP + UDP (R00158, EC 2.7.4.22). Catalysed by uridylate kinase: B1756_09140.
2. UDP <=> UTP. ATP + UDP <=> ADP + UTP (R00156, EC 2.7.4.6). Catalysed by nucleoside-diphosphate kinase: B1756_14820.
3. UTP <=> CTP. ATP + UTP + Ammonia <=> ADP + Orthophosphate + CTP (R00571, EC 6.3.4.2). Catalysed by CTP synthase: B1756_05470. Alternatively: ATP + UTP + L-Glutamine + H2O <=> ADP + Orthophosphate + CTP + L-Glutamate (R00573, EC 6.3.4.2). Catalysed by CTP synthase: B1756_05470.
4. CTP <=> CDP. ATP + CDP <=> ADP + CTP (R00570, EC 2.7.4.6). Catalysed by nucleoside-diphosphate kinase: B1756_14820.

Ornithine biosynthesis, mediated by LysW, glutamate => ornithine (module M00763, complete in this genome)
1. L-Glutamate <=> LysW-L-glutamate. L-Glutamate + alpha-Aminoadipate carrier protein LysW + ATP <=> LysW-L-glutamate + ADP + Orthophosphate (R10929, EC 6.3.2.60). Catalysed by glutamate---[amino group carrier protein] ligase: B1756_08250.
2. LysW-L-glutamate <=> LysW-L-glutamyl 5-phosphate. LysW-L-glutamate + ATP <=> LysW-L-glutamyl 5-phosphate + ADP (R10930, EC 2.7.2.19). Catalysed by [amino group carrier protein]-L-2-aminoadipate/L-glutamate 6-kinase: B1756_08240.
3. LysW-L-glutamyl 5-phosphate <=> LysW-L-glutamate 5-semialdehyde. LysW-L-glutamyl 5-phosphate + NADPH + H+ <=> LysW-L-glutamate 5-semialdehyde + NADP+ + Orthophosphate (R10931, EC 1.2.1.106). Catalysed by [amino group carrier protein]-6-phospho-L-2-aminoadipate/5-phospho-L-glutamate reductase: B1756_08245.
4. LysW-L-glutamate 5-semialdehyde <=> LysW-L-ornithine. LysW-L-glutamate 5-semialdehyde + L-Glutamate <=> LysW-L-ornithine + 2-Oxoglutarate (R10932, EC 2.6.1.-). Catalysed by [amino-group carrier protein]-gamma-(L-lysyl/L-ornithyl)-L-glutamate aminotransferase: B1756_08235.
5. LysW-L-ornithine <=> L-Ornithine. LysW-L-ornithine + H2O <=> L-Ornithine + alpha-Aminoadipate carrier protein LysW (R10933, EC 3.5.1.132). Catalysed by [amino group carrier protein]-lysine/ornithine hydrolase: B1756_08230.

Molybdenum cofactor biosynthesis, GTP => molybdenum cofactor (module M00880, complete in this genome)
1. GTP <=> (8S)-3',8-Cyclo-7,8-dihydroguanosine 5'-triphosphate. GTP + S-Adenosyl-L-methionine + Reduced acceptor <=> (8S)-3',8-Cyclo-7,8-dihydroguanosine 5'-triphosphate + 5'-Deoxyadenosine + L-Methionine + Acceptor (R09394, EC 4.1.99.22). Catalysed by GTP 3',8-cyclase: B1756_03140.
2. (8S)-3',8-Cyclo-7,8-dihydroguanosine 5'-triphosphate <=> Precursor Z. (8S)-3',8-Cyclo-7,8-dihydroguanosine 5'-triphosphate + H2O <=> Precursor Z + Diphosphate (R11372, EC 4.6.1.17). Catalysed by cyclic pyranopterin monophosphate synthase: B1756_01265.
3. Precursor Z <=> Molybdopterin. Precursor Z + 2 Thiocarboxy-[sulfur-carrier protein] <=> Molybdopterin + 2 Sulfur-carrier protein (R09395, EC 2.8.1.12). Catalysed by molybdopterin synthase catalytic subunit: B1756_09150.
4. Molybdopterin <=> Adenylated molybdopterin. ATP + Molybdopterin <=> Diphosphate + Adenylated molybdopterin (R09726, EC 2.7.7.75). Catalysed by molybdopterin adenylyltransferase: B1756_04890.
5. Adenylated molybdopterin <=> Molybdoenzyme molybdenum cofactor. Adenylated molybdopterin + Molybdate <=> Molybdoenzyme molybdenum cofactor + AMP + H2O (R09735, EC 2.10.1.1). Catalysed by molybdopterin molybdotransferase: B1756_12235, B1756_12265.

Biotin biosynthesis, BioU pathway, pimeloyl-ACP/CoA => biotin (module M00950, complete in this genome)
1. Pimeloyl-[acyl-carrier protein] <=> 8-Amino-7-oxononanoate. Pimeloyl-[acyl-carrier protein] + L-Alanine <=> 8-Amino-7-oxononanoate + Acyl-carrier protein + CO2 (R10124, EC 2.3.1.47). Catalysed by 8-amino-7-oxononanoate synthase: B1756_14335.
2. New starting compound: Pimeloyl-CoA <=> 8-Amino-7-oxononanoate. Pimeloyl-CoA + L-Alanine <=> 8-Amino-7-oxononanoate + CoA + CO2 (R03210, EC 2.3.1.47). Catalysed by 8-amino-7-oxononanoate synthase: B1756_14335.
3. 8-Amino-7-oxononanoate <=> 8-Amino-7-(carboxyamino)nonanoate. 8-Amino-7-oxononanoate + Protein lysine + CO2 <=> 8-Amino-7-(carboxyamino)nonanoate + [Protein]-(S)-2-amino-6-oxohexanoate (R12935, EC 2.6.1.121). Catalysed by 8-amino-7-oxononanoate carboxylating dehydrogenase: B1756_14330.
4. 8-Amino-7-(carboxyamino)nonanoate <=> Dethiobiotin. 8-Amino-7-(carboxyamino)nonanoate + ATP <=> Dethiobiotin + ADP + Orthophosphate (R12934, EC 6.3.3.3). Catalysed by dethiobiotin synthetase: B1756_14340.
5. Dethiobiotin <=> Biotin. Dethiobiotin + Sulfur donor + 2 S-Adenosyl-L-methionine + 2 e- + 2 H+ <=> Biotin + 2 L-Methionine + 2 5'-Deoxyadenosine (R01078, EC 2.8.1.6). Catalysed by biotin synthase: B1756_14325.

Thiamine biosynthesis, archaea, AIR (+ NAD+) => TMP/TPP (module M00896, complete in this genome)
1. Glycine + NAD+ <=> ADP-5-ethyl-4-methylthiazole-2-carboxylate. NAD+ + Glycine + Hydrogen sulfide <=> Nicotinamide + ADP-5-ethyl-4-methylthiazole-2-carboxylate + 3 H2O (R12026, EC 2.4.2.59). Catalysed by sulfide-dependent adenosine diphosphate thiazole synthase: B1756_03455.
2. ADP-5-ethyl-4-methylthiazole-2-carboxylate <=> 2-(2-Carboxy-4-methylthiazol-5-yl)ethyl phosphate. Reaction R10711. No gene is listed for this step.
3. New starting compound: Aminoimidazole ribotide <=> 4-Amino-2-methyl-5-(phosphooxymethyl)pyrimidine. Aminoimidazole ribotide + S-Adenosyl-L-methionine <=> 4-Amino-2-methyl-5-(phosphooxymethyl)pyrimidine + 5'-Deoxyadenosine + L-Methionine + Formate + CO (R03472, EC 4.1.99.17). Catalysed by phosphomethylpyrimidine synthase: B1756_06585.
4. 4-Amino-2-methyl-5-(phosphooxymethyl)pyrimidine <=> 4-Amino-5-hydroxymethyl-2-methylpyrimidine diphosphate. ATP + 4-Amino-2-methyl-5-(phosphooxymethyl)pyrimidine <=> ADP + 4-Amino-5-hydroxymethyl-2-methylpyrimidine diphosphate (R04509, EC 2.7.4.7). Catalysed by hydroxymethylpyrimidine kinase / phosphomethylpyrimidine kinase / thiamine-phosphate diphosphorylase: B1756_10205.
5. 4-Amino-5-hydroxymethyl-2-methylpyrimidine diphosphate + 2-(2-Carboxy-4-methylthiazol-5-yl)ethyl phosphate <=> Thiamin monophosphate. 4-Amino-5-hydroxymethyl-2-methylpyrimidine diphosphate + 2-(2-Carboxy-4-methylthiazol-5-yl)ethyl phosphate <=> Thiamin monophosphate + Diphosphate + CO2 (R10712, EC 2.5.1.3). Catalysed by thiamine-phosphate pyrophosphorylase: B1756_07720; hydroxymethylpyrimidine kinase / phosphomethylpyrimidine kinase / thiamine-phosphate diphosphorylase: B1756_10205.
6. Thiamin monophosphate <=> Thiamin diphosphate. ATP + Thiamin monophosphate <=> ADP + Thiamin diphosphate (R00617, EC 2.7.4.16). Catalysed by thiamine-monophosphate kinase: B1756_09165.

Adenine ribonucleotide biosynthesis, IMP => ADP,ATP (module M00049, complete in this genome)
1. IMP <=> N6-(1,2-Dicarboxyethyl)-AMP. GTP + IMP + L-Aspartate <=> GDP + Orthophosphate + N6-(1,2-Dicarboxyethyl)-AMP (R01135, EC 6.3.4.4). Catalysed by adenylosuccinate synthase: B1756_16120.
2. N6-(1,2-Dicarboxyethyl)-AMP <=> AMP. N6-(1,2-Dicarboxyethyl)-AMP <=> Fumarate + AMP (R01083, EC 4.3.2.2). Catalysed by adenylosuccinate lyase: B1756_13480.
3. AMP <=> ADP. ATP + AMP <=> 2 ADP (R00127, EC 2.7.4.3). Catalysed by adenylate kinase: B1756_00760; adenylate kinase: B1756_14765.
4. ADP <=> ATP. ATP + NDP <=> ADP + Nucleoside triphosphate (R00331, EC 2.7.4.6). Catalysed by nucleoside-diphosphate kinase: B1756_14820.

C1-unit interconversion, prokaryotes (module M00140, complete in this genome)
1. Tetrahydrofolate <=> 5,10-Methylenetetrahydrofolate. 5,10-Methylenetetrahydrofolate + Glycine + H2O <=> Tetrahydrofolate + L-Serine (R00945, EC 2.1.2.1). Catalysed by glycine hydroxymethyltransferase: B1756_03545.
2. 5,10-Methylenetetrahydrofolate <=> 5,10-Methenyltetrahydrofolate. 5,10-Methylenetetrahydrofolate + NADP+ <=> 5,10-Methenyltetrahydrofolate + NADPH (R01220, EC 1.5.1.5). Catalysed by methylenetetrahydrofolate dehydrogenase (NADP+) / methenyltetrahydrofolate cyclohydrolase: B1756_03910, B1756_16690.
3. 5,10-Methenyltetrahydrofolate <=> 10-Formyltetrahydrofolate. 5,10-Methenyltetrahydrofolate + H2O <=> 10-Formyltetrahydrofolate + H+ (R01655, EC 3.5.4.9). Catalysed by methylenetetrahydrofolate dehydrogenase (NADP+) / methenyltetrahydrofolate cyclohydrolase: B1756_03910, B1756_16690.
4. 10-Formyltetrahydrofolate <=> Tetrahydrofolate. Tetrahydrofolate + Formate + ATP <=> ADP + Orthophosphate + 10-Formyltetrahydrofolate (R00943, EC 6.3.4.3). Catalysed by formate--tetrahydrofolate ligase: B1756_16640.

Isoleucine biosynthesis, pyruvate => 2-oxobutanoate (module M00535, complete in this genome)
1. Pyruvate <=> (R)-2-Methylmalate. Acetyl-CoA + Pyruvate + H2O <=> (R)-2-Methylmalate + CoA (R07399, EC 2.3.3.21). Catalysed by (R)-citramalate synthase: B1756_03895.
2. (R)-2-Methylmalate <=> 2-Methylmaleate. (R)-2-Methylmalate <=> 2-Methylmaleate + H2O (R03896, EC 4.2.1.35). Catalysed by 3-isopropylmalate/(R)-2-methylmalate dehydratase large subunit: B1756_01925; 3-isopropylmalate/(R)-2-methylmalate dehydratase small subunit: B1756_01930.
3. 2-Methylmaleate <=> D-erythro-3-Methylmalate. 2-Methylmaleate + H2O <=> D-erythro-3-Methylmalate (R03898, EC 4.2.1.35). Catalysed by 3-isopropylmalate/(R)-2-methylmalate dehydratase large subunit: B1756_01925; 3-isopropylmalate/(R)-2-methylmalate dehydratase small subunit: B1756_01930.
4. D-erythro-3-Methylmalate <=> 2-Oxobutanoate. 2-Oxobutanoate + CO2 + NADH + H+ <=> D-erythro-3-Methylmalate + NAD+ (R00994, EC 1.1.1.85). Catalysed by 3-isopropylmalate dehydrogenase: B1756_01940.

Glycine cleavage system (module M00621, complete in this genome)
1. Glycine + Lipoylprotein <=> [Protein]-S8-aminomethyldihydrolipoyllysine + CO2 (R03425, EC 1.4.4.2). Catalysed by glycine cleavage system P protein (glycine dehydrogenase) subunit 1: B1756_17410; glycine cleavage system P protein (glycine dehydrogenase) subunit 2: B1756_17405.
2. [Protein]-S8-aminomethyldihydrolipoyllysine + Tetrahydrofolate <=> Dihydrolipoylprotein + 5,10-Methylenetetrahydrofolate + Ammonia (R04125, EC 2.1.2.10). Catalysed by glycine cleavage system T protein (aminomethyltransferase): B1756_10535, B1756_14455.
3. Dihydrolipoylprotein <=> Lipoylprotein. Dihydrolipoylprotein + NAD+ <=> Lipoylprotein + NADH + H+ (R03815, EC 1.8.1.4). Catalysed by dihydrolipoyl dehydrogenase: B1756_09250, B1756_15615.
4. From the substrate of step 2: Glycine + Tetrahydrofolate <=> Ammonia + 5,10-Methylenetetrahydrofolate. Glycine + Tetrahydrofolate + NAD+ <=> 5,10-Methylenetetrahydrofolate + Ammonia + CO2 + NADH + H+ (R01221, EC 1.4.1.27). Catalysed by glycine cleavage system P protein (glycine dehydrogenase) subunit 1: B1756_17410; glycine cleavage system P protein (glycine dehydrogenase) subunit 2: B1756_17405; dihydrolipoyl dehydrogenase: B1756_09250, B1756_15615; glycine cleavage system T protein (aminomethyltransferase): B1756_10535, B1756_14455; glycine cleavage system H protein: B1756_14450.

Leucine biosynthesis, 2-oxoisovalerate => 2-oxoisocaproate (module M00432, complete in this genome)
1. 3-Methyl-2-oxobutanoic acid + Acetyl-CoA <=> alpha-Isopropylmalate. alpha-Isopropylmalate + CoA <=> Acetyl-CoA + 3-Methyl-2-oxobutanoic acid + H2O (R01213, EC 2.3.3.13). Catalysed by 2-isopropylmalate synthase: B1756_01900.
2. alpha-Isopropylmalate => (2R,3S)-3-Isopropylmalate. alpha-Isopropylmalate <=> 2-Isopropylmaleate + H2O (R03968, EC 4.2.1.33). Catalysed by 3-isopropylmalate/(R)-2-methylmalate dehydratase large subunit: B1756_01925; 3-isopropylmalate/(R)-2-methylmalate dehydratase small subunit: B1756_01930. Then: (2R,3S)-3-Isopropylmalate <=> 2-Isopropylmaleate + H2O (R04001, EC 4.2.1.33). Catalysed by 3-isopropylmalate/(R)-2-methylmalate dehydratase large subunit: B1756_01925; 3-isopropylmalate/(R)-2-methylmalate dehydratase small subunit: B1756_01930.
3. (2R,3S)-3-Isopropylmalate <=> 4-Methyl-2-oxopentanoate. (2R,3S)-3-Isopropylmalate + NAD+ <=> (2S)-2-Isopropyl-3-oxosuccinate + NADH + H+ (R04426, EC 1.1.1.85). Catalysed by 3-isopropylmalate dehydrogenase: B1756_01940. Then: 4-Methyl-2-oxopentanoate + CO2 <=> (2S)-2-Isopropyl-3-oxosuccinate (R01652). Non-enzymatic.

UDP-GlcNAc biosynthesis, prokaryotes, Fru-6P => UDP-GlcNAc (module M00909, complete in this genome)
1. D-Fructose 6-phosphate <=> D-Glucosamine 6-phosphate. L-Glutamine + D-Fructose 6-phosphate <=> L-Glutamate + D-Glucosamine 6-phosphate (R00768, EC 2.6.1.16). Catalysed by glutamine---fructose-6-phosphate transaminase (isomerizing): B1756_02155, B1756_07950, B1756_09555, B1756_14555.
2. D-Glucosamine 6-phosphate <=> alpha-D-Glucosamine 1-phosphate. alpha-D-Glucosamine 1-phosphate <=> D-Glucosamine 6-phosphate (R02060, EC 5.4.2.10). Catalysed by phosphoglucosamine mutase: B1756_09545.
3. alpha-D-Glucosamine 1-phosphate <=> N-Acetyl-alpha-D-glucosamine 1-phosphate. Acetyl-CoA + alpha-D-Glucosamine 1-phosphate <=> CoA + N-Acetyl-alpha-D-glucosamine 1-phosphate (R05332, EC 2.3.1.157). Catalysed by UDP-N-acetylglucosamine diphosphorylase / glucose-1-phosphate thymidylyltransferase / UDP-N-acetylgalactosamine diphosphorylase / glucosamine-1-phosphate N-acetyltransferase / galactosamine-1-phosphate N-acetyltransferase: B1756_09540.
4. N-Acetyl-alpha-D-glucosamine 1-phosphate <=> UDP-N-acetyl-alpha-D-glucosamine. UTP + N-Acetyl-alpha-D-glucosamine 1-phosphate <=> Diphosphate + UDP-N-acetyl-alpha-D-glucosamine (R00416, EC 2.7.7.23). Catalysed by UDP-N-acetylglucosamine diphosphorylase / glucose-1-phosphate thymidylyltransferase / UDP-N-acetylgalactosamine diphosphorylase / glucosamine-1-phosphate N-acetyltransferase / galactosamine-1-phosphate N-acetyltransferase: B1756_09540.

Thiamine salvage pathway, HMP/HET => TMP (module M00899, complete in this genome)
1. 5-(2-Hydroxyethyl)-4-methylthiazole <=> 4-Methyl-5-(2-phosphooxyethyl)thiazole. ATP + 5-(2-Hydroxyethyl)-4-methylthiazole <=> ADP + 4-Methyl-5-(2-phosphooxyethyl)thiazole (R04448, EC 2.7.1.50). Catalysed by hydroxyethylthiazole kinase: B1756_07725.
2. New starting compound: 4-Amino-5-hydroxymethyl-2-methylpyrimidine <=> 4-Amino-2-methyl-5-(phosphooxymethyl)pyrimidine. ATP + 4-Amino-5-hydroxymethyl-2-methylpyrimidine <=> ADP + 4-Amino-2-methyl-5-(phosphooxymethyl)pyrimidine (R03471, EC 2.7.1.49). Catalysed by hydroxymethylpyrimidine kinase / phosphomethylpyrimidine kinase / thiamine-phosphate diphosphorylase: B1756_10205.
3. 4-Amino-2-methyl-5-(phosphooxymethyl)pyrimidine <=> 4-Amino-5-hydroxymethyl-2-methylpyrimidine diphosphate. Reaction R04509 (B1756_10205), as in step 4 of module M00896.
4. 4-Amino-5-hydroxymethyl-2-methylpyrimidine diphosphate + 4-Methyl-5-(2-phosphooxyethyl)thiazole <=> Thiamin monophosphate. 4-Amino-5-hydroxymethyl-2-methylpyrimidine diphosphate + 4-Methyl-5-(2-phosphooxyethyl)thiazole <=> Diphosphate + Thiamin monophosphate (R03223, EC 2.5.1.3). Catalysed by thiamine-phosphate pyrophosphorylase: B1756_07720; hydroxymethylpyrimidine kinase / phosphomethylpyrimidine kinase / thiamine-phosphate diphosphorylase: B1756_10205.

C10-C20 isoprenoid biosynthesis, bacteria (module M00364, complete in this genome)
1. Dimethylallyl diphosphate + Isopentenyl diphosphate <=> Geranyl diphosphate. Dimethylallyl diphosphate + Isopentenyl diphosphate <=> Diphosphate + Geranyl diphosphate (R01658, EC 2.5.1.1). Catalysed by geranylgeranyl diphosphate synthase, type I: B1756_02510, B1756_10000, B1756_18255.
2. Geranyl diphosphate + Isopentenyl diphosphate <=> trans,trans-Farnesyl diphosphate. Geranyl diphosphate + Isopentenyl diphosphate <=> Diphosphate + trans,trans-Farnesyl diphosphate (R02003, EC 2.5.1.10). Catalysed by geranylgeranyl diphosphate synthase, type I: B1756_02510, B1756_10000, B1756_18255.
3. trans,trans-Farnesyl diphosphate + Isopentenyl diphosphate <=> Geranylgeranyl diphosphate. trans,trans-Farnesyl diphosphate + Isopentenyl diphosphate <=> Diphosphate + Geranylgeranyl diphosphate (R02061, EC 2.5.1.29). Catalysed by geranylgeranyl diphosphate synthase, type I: B1756_02510, B1756_10000, B1756_18255.

Proline biosynthesis, glutamate => proline (module M00015, complete in this genome)
1. L-Glutamate <=> L-Glutamyl 5-phosphate. ATP + L-Glutamate <=> ADP + L-Glutamyl 5-phosphate (R00239, EC 2.7.2.11). Catalysed by glutamate 5-kinase: B1756_13955.
2. L-Glutamyl 5-phosphate <=> L-Glutamate 5-semialdehyde. L-Glutamate 5-semialdehyde + Orthophosphate + NADP+ <=> L-Glutamyl 5-phosphate + NADPH + H+ (R03313, EC 1.2.1.41). Catalysed by glutamate-5-semialdehyde dehydrogenase: B1756_13950.
3. L-Glutamate 5-semialdehyde <=> (S)-1-Pyrroline-5-carboxylate. L-Glutamate 5-semialdehyde <=> (S)-1-Pyrroline-5-carboxylate + H2O (R03314). Non-enzymatic.
4. (S)-1-Pyrroline-5-carboxylate <=> L-Proline. L-Proline + NADP+ <=> (S)-1-Pyrroline-5-carboxylate + NADPH + H+ (R01251, EC 1.5.1.2). Catalysed by pyrroline-5-carboxylate reductase: B1756_13960.

Propanoyl-CoA metabolism, propanoyl-CoA => succinyl-CoA (module M00741, complete in this genome)
1. Propanoyl-CoA <=> (S)-Methylmalonyl-CoA. ATP + Propanoyl-CoA + HCO3- <=> ADP + Orthophosphate + (S)-Methylmalonyl-CoA (R01859, EC 6.4.1.3). Catalysed by acetyl-CoA/propionyl-CoA/long-chain acyl-CoA carboxylase, biotin carboxylase, biotin carboxyl carrier protein: B1756_00350; acetyl-CoA/propionyl-CoA carboxylase carboxyl transferase subunit: B1756_00360; acetyl-CoA/propionyl-CoA carboxylase, PccX subunit: B1756_00355.
2. (S)-Methylmalonyl-CoA <=> (R)-Methylmalonyl-CoA. (R)-Methylmalonyl-CoA <=> (S)-Methylmalonyl-CoA (R02765, EC 5.1.99.1). Catalysed by methylmalonyl-CoA/ethylmalonyl-CoA epimerase: B1756_07145, B1756_14235.
3. (R)-Methylmalonyl-CoA <=> Succinyl-CoA (R00833, EC 5.4.99.2). Catalysed by methylmalonyl-CoA mutase, N-terminal domain: B1756_17335, B1756_17665; methylmalonyl-CoA mutase, C-terminal domain: B1756_15090.

Pyruvate oxidation, pyruvate => acetyl-CoA (module M00307, complete in this genome)
1. Pyruvate + Thiamin diphosphate => 2-(alpha-Hydroxyethyl)thiamine diphosphate. Pyruvate + Thiamin diphosphate <=> 2-(alpha-Hydroxyethyl)thiamine diphosphate + CO2 (R00014, EC 1.2.4.1, 2.2.1.6). Catalysed by pyruvate dehydrogenase E1 component subunit alpha: B1756_09235, B1756_14110, B1756_15605; pyruvate dehydrogenase E1 component subunit beta: B1756_09240, B1756_15610; acetolactate synthase I/II/III large subunit: B1756_01905; acetolactate synthase I/III small subunit: B1756_01910.
2. 2-(alpha-Hydroxyethyl)thiamine diphosphate + Enzyme N6-(lipoyl)lysine <=> [Dihydrolipoyllysine-residue acetyltransferase] S-acetyldihydrolipoyllysine + Thiamin diphosphate (R03270, EC 1.2.4.1). Catalysed by pyruvate dehydrogenase E1 component subunit alpha: B1756_09235, B1756_14110, B1756_15605; pyruvate dehydrogenase E1 component subunit beta: B1756_09240, B1756_15610.
3. [Dihydrolipoyllysine-residue acetyltransferase] S-acetyldihydrolipoyllysine => Acetyl-CoA + Enzyme N6-(dihydrolipoyl)lysine. Acetyl-CoA + Enzyme N6-(dihydrolipoyl)lysine <=> CoA + [Dihydrolipoyllysine-residue acetyltransferase] S-acetyldihydrolipoyllysine (R02569, EC 2.3.1.12). Catalysed by pyruvate dehydrogenase E2 component (dihydrolipoyllysine-residue acetyltransferase): B1756_09245, B1756_15620.
- Alternative to steps 1-3: Pyruvate <=> Acetyl-CoA. Pyruvate + CoA + NAD+ <=> Acetyl-CoA + CO2 + NADH + H+ (R00209, EC 1.2.1.104). Catalysed by pyruvate dehydrogenase E1 component subunit alpha: B1756_09235, B1756_14110, B1756_15605; pyruvate dehydrogenase E1 component subunit beta: B1756_09240, B1756_15610; dihydrolipoyl dehydrogenase: B1756_09250, B1756_15615; pyruvate dehydrogenase E2 component (dihydrolipoyllysine-residue acetyltransferase): B1756_09245, B1756_15620. Alternatively: 2 Reduced ferredoxin + Acetyl-CoA + CO2 + 2 H+ <=> 2 Oxidized ferredoxin + Pyruvate + CoA (R01196, EC 1.2.7.1, 1.2.7.11). Catalysed by pyruvate ferredoxin oxidoreductase alpha subunit: B1756_17480; pyruvate ferredoxin oxidoreductase beta subunit: B1756_17475; 2-oxoglutarate/2-oxoacid ferredoxin oxidoreductase subunit alpha: B1756_01690; 2-oxoglutarate/2-oxoacid ferredoxin oxidoreductase subunit beta: B1756_01685.
4. Enzyme N6-(dihydrolipoyl)lysine <=> Enzyme N6-(lipoyl)lysine. Reaction R07618 (B1756_09250, B1756_15615), as in step 6 of module M00009.

Phosphatidylcholine (PC) biosynthesis, PE => PC (module M00091, complete in this genome)
1. Phosphatidylethanolamine <=> Phosphatidyl-N-methylethanolamine. S-Adenosyl-L-methionine + Phosphatidylethanolamine <=> S-Adenosyl-L-homocysteine + Phosphatidyl-N-methylethanolamine (R02056, EC 2.1.1.17). Catalysed by phosphatidylethanolamine/phosphatidyl-N-methylethanolamine N-methyltransferase: B1756_03430, B1756_08790.
2. Phosphatidyl-N-methylethanolamine <=> Phosphatidyl-N-dimethylethanolamine. S-Adenosyl-L-methionine + Phosphatidyl-N-methylethanolamine <=> S-Adenosyl-L-homocysteine + Phosphatidyl-N-dimethylethanolamine (R03424, EC 2.1.1.71). Catalysed by phosphatidylethanolamine/phosphatidyl-N-methylethanolamine N-methyltransferase: B1756_03430, B1756_08790.
3. Phosphatidyl-N-dimethylethanolamine <=> Phosphatidylcholine. S-Adenosyl-L-methionine + Phosphatidyl-N-dimethylethanolamine <=> S-Adenosyl-L-homocysteine + Phosphatidylcholine (R01320, EC 2.1.1.71). Catalysed by phosphatidylethanolamine/phosphatidyl-N-methylethanolamine N-methyltransferase: B1756_03430, B1756_08790.

Arginine biosynthesis, ornithine => arginine (module M00844, complete in this genome)
1. Carbamoyl phosphate + L-Ornithine <=> L-Citrulline. Carbamoyl phosphate + L-Ornithine <=> Orthophosphate + L-Citrulline (R01398, EC 2.1.3.3). Catalysed by ornithine carbamoyltransferase: B1756_08225.
2. L-Citrulline + L-Aspartate <=> N-(L-Arginino)succinate. ATP + L-Citrulline + L-Aspartate <=> AMP + Diphosphate + N-(L-Arginino)succinate (R01954, EC 6.3.4.5). Catalysed by argininosuccinate synthase: B1756_08265.
3. N-(L-Arginino)succinate <=> L-Arginine + Fumarate. N-(L-Arginino)succinate <=> Fumarate + L-Arginine (R01086, EC 4.3.2.1). Catalysed by argininosuccinate lyase: B1756_08260.

Cysteine biosynthesis, serine => cysteine (module M00021, complete in this genome)
1. L-Serine <=> O-Acetyl-L-serine. L-Serine + Acetyl-CoA <=> O-Acetyl-L-serine + CoA (R00586, EC 2.3.1.30). Catalysed by serine O-acetyltransferase: B1756_08015, B1756_16705.
2. O-Acetyl-L-serine + Hydrogen sulfide <=> L-Cysteine. O-Acetyl-L-serine + Hydrogen sulfide <=> L-Cysteine + Acetate (R00897, EC 2.5.1.47). Catalysed by cysteine synthase: B1756_18180.

UDP-ManNAcA biosynthesis, UDP-GlcNAc => UDP-ManNAcA (module M01014, complete in this genome)
1. UDP-N-acetyl-alpha-D-glucosamine <=> UDP-N-acetyl-D-mannosamine (R00420, EC 5.1.3.14). Catalysed by UDP-N-acetylglucosamine 2-epimerase (non-hydrolysing): B1756_09720.
2. UDP-N-acetyl-D-mannosamine <=> UDP-N-acetyl-D-mannosaminouronate. UDP-N-acetyl-D-mannosamine + 2 NAD+ + H2O <=> UDP-N-acetyl-D-mannosaminouronate + 2 NADH + 2 H+ (R03317, EC 1.1.1.336). Catalysed by UDP-N-acetyl-D-mannosaminuronic acid dehydrogenase: B1756_09715, B1756_10920.

beta-Oxidation (module M00087, partly present)
1. Palmitoyl-CoA <=> trans-Hexadec-2-enoyl-CoA. Palmitoyl-CoA + FAD <=> trans-Hexadec-2-enoyl-CoA + FADH2 (R01279, EC 1.3.8.7). Catalysed by acyl-CoA dehydrogenase: B1756_01625, B1756_11345, B1756_11445, B1756_13445, B1756_14145.
2. trans-Hexadec-2-enoyl-CoA <=> (S)-3-Hydroxyhexadecanoyl-CoA. Reaction R04738. No gene is listed for this step.
3. (S)-3-Hydroxyhexadecanoyl-CoA <=> 3-Oxopalmitoyl-CoA. Reaction R04737. No gene is listed for this step.
4. 3-Oxopalmitoyl-CoA <=> Tetradecanoyl-CoA + Acetyl-CoA. Tetradecanoyl-CoA + Acetyl-CoA <=> CoA + 3-Oxopalmitoyl-CoA (R03991, EC 2.3.1.16). Catalysed by acetyl-CoA acyltransferase: B1756_09100, B1756_12805, B1756_13610, B1756_14160.
5. Tetradecanoyl-CoA <=> trans-Tetradec-2-enoyl-CoA. Tetradecanoyl-CoA + FAD <=> trans-Tetradec-2-enoyl-CoA + FADH2 (R03990, EC 1.3.8.7). Catalysed by acyl-CoA dehydrogenase: B1756_01625, B1756_11345, B1756_11445, B1756_13445, B1756_14145.
6. trans-Tetradec-2-enoyl-CoA <=> (S)-3-Hydroxytetradecanoyl-CoA. Reaction R04740. No gene is listed for this step.
7. (S)-3-Hydroxytetradecanoyl-CoA <=> 3-Oxotetradecanoyl-CoA. Reaction R04739. No gene is listed for this step.
8. 3-Oxotetradecanoyl-CoA <=> Lauroyl-CoA + Acetyl-CoA. Lauroyl-CoA + Acetyl-CoA <=> CoA + 3-Oxotetradecanoyl-CoA (R03858, EC 2.3.1.16). Catalysed by acetyl-CoA acyltransferase: B1756_09100, B1756_12805, B1756_13610, B1756_14160.
9. Lauroyl-CoA <=> 2-trans-Dodecenoyl-CoA. Lauroyl-CoA + FAD <=> 2-trans-Dodecenoyl-CoA + FADH2 (R03857, EC 1.3.8.7). Catalysed by acyl-CoA dehydrogenase: B1756_01625, B1756_11345, B1756_11445, B1756_13445, B1756_14145.
10. 2-trans-Dodecenoyl-CoA <=> (S)-3-Hydroxydodecanoyl-CoA. Reaction R04170. No gene is listed for this step.
11. (S)-3-Hydroxydodecanoyl-CoA <=> 3-Oxododecanoyl-CoA. Reaction R04741. No gene is listed for this step.
12. 3-Oxododecanoyl-CoA <=> Decanoyl-CoA + Acetyl-CoA. Decanoyl-CoA + Acetyl-CoA <=> CoA + 3-Oxododecanoyl-CoA (R04742, EC 2.3.1.16). Catalysed by acetyl-CoA acyltransferase: B1756_09100, B1756_12805, B1756_13610, B1756_14160.
13. Decanoyl-CoA <=> trans-Dec-2-enoyl-CoA. Decanoyl-CoA + FAD <=> trans-Dec-2-enoyl-CoA + FADH2 (R04754, EC 1.3.8.7). Catalysed by acyl-CoA dehydrogenase: B1756_01625, B1756_11345, B1756_11445, B1756_13445, B1756_14145.
14. trans-Dec-2-enoyl-CoA <=> (S)-Hydroxydecanoyl-CoA. Reaction R04744. No gene is listed for this step.
15. (S)-Hydroxydecanoyl-CoA <=> 3-Oxodecanoyl-CoA. Reaction R04743. No gene is listed for this step.
16. 3-Oxodecanoyl-CoA <=> Octanoyl-CoA + Acetyl-CoA. Octanoyl-CoA + Acetyl-CoA <=> CoA + 3-Oxodecanoyl-CoA (R03778, EC 2.3.1.16). Catalysed by acetyl-CoA acyltransferase: B1756_09100, B1756_12805, B1756_13610, B1756_14160.
17. Octanoyl-CoA <=> trans-Oct-2-enoyl-CoA. Octanoyl-CoA + FAD <=> trans-Oct-2-enoyl-CoA + FADH2 (R03777, EC 1.3.8.7). Catalysed by acyl-CoA dehydrogenase: B1756_01625, B1756_11345, B1756_11445, B1756_13445, B1756_14145.
18. trans-Oct-2-enoyl-CoA <=> (S)-3-Hydroxyoctanoyl-CoA. Reaction R04746. No gene is listed for this step.
19. (S)-3-Hydroxyoctanoyl-CoA <=> 3-Oxooctanoyl-CoA. Reaction R04745. No gene is listed for this step.
20. 3-Oxooctanoyl-CoA <=> Hexanoyl-CoA + Acetyl-CoA. Hexanoyl-CoA + Acetyl-CoA <=> CoA + 3-Oxooctanoyl-CoA (R04747, EC 2.3.1.16). Catalysed by acetyl-CoA acyltransferase: B1756_09100, B1756_12805, B1756_13610, B1756_14160.
